Fatty acid metabolism - Aequorivita marisscotiae
KEGG pathway aequ01212
Organism: Aequorivita marisscotiae (Prokaryotes > Bacteria > Bacteroidota > Aequorivita)
Genes are placed on KEGG's reference pathway by orthology. The organism may not use every step.
Only part of this genome's gene assignments is listed here.
Class: Pathway map

Reactions:
* Acetyl-[acyl-carrier protein] + Malonyl-[acyl-carrier protein] => Acetoacetyl-[acp]. Acetyl-[acyl-carrier protein] + Malonyl-[acyl-carrier protein] <=> Acetoacetyl-[acp] + CO2 + Acyl-carrier protein (R04355, EC 2.3.1.179, 2.3.1.41). Catalysed by 3-oxoacyl-[acyl-carrier-protein] synthase I: QCQ61_12380; 3-oxoacyl-[acyl-carrier-protein] synthase II: fabF (QCQ61_05000).
* Butyryl-[acp] + Malonyl-[acyl-carrier protein] => 3-Oxohexanoyl-[acp]. Butyryl-[acp] + Malonyl-[acyl-carrier protein] <=> 3-Oxohexanoyl-[acp] + CO2 + Acyl-carrier protein (R04952, EC 2.3.1.179, 2.3.1.41). Catalysed by 3-oxoacyl-[acyl-carrier-protein] synthase I: QCQ61_12380; 3-oxoacyl-[acyl-carrier-protein] synthase II: fabF.
* Hexanoyl-[acp] + Malonyl-[acyl-carrier protein] => 3-Oxooctanoyl-[acp]. Hexanoyl-[acp] + Malonyl-[acyl-carrier protein] <=> 3-Oxooctanoyl-[acp] + CO2 + Acyl-carrier protein (R04957, EC 2.3.1.179, 2.3.1.41). Catalysed by 3-oxoacyl-[acyl-carrier-protein] synthase I: QCQ61_12380; 3-oxoacyl-[acyl-carrier-protein] synthase II: fabF.
* Octanoyl-[acp] + Malonyl-[acyl-carrier protein] => 3-Oxodecanoyl-[acp]. Octanoyl-[acp] + Malonyl-[acyl-carrier protein] <=> 3-Oxodecanoyl-[acp] + CO2 + Acyl-carrier protein (R04960, EC 2.3.1.179, 2.3.1.41). Catalysed by 3-oxoacyl-[acyl-carrier-protein] synthase I: QCQ61_12380; 3-oxoacyl-[acyl-carrier-protein] synthase II: fabF.
* Decanoyl-[acp] + Malonyl-[acyl-carrier protein] => 3-Oxododecanoyl-[acp]. Decanoyl-[acp] + Malonyl-[acyl-carrier protein] <=> 3-Oxododecanoyl-[acp] + CO2 + Acyl-carrier protein (R04963, EC 2.3.1.179, 2.3.1.41). Catalysed by 3-oxoacyl-[acyl-carrier-protein] synthase I: QCQ61_12380; 3-oxoacyl-[acyl-carrier-protein] synthase II: fabF.
* Dodecanoyl-[acyl-carrier protein] + Malonyl-[acyl-carrier protein] => 3-Oxotetradecanoyl-[acp]. Dodecanoyl-[acyl-carrier protein] + Malonyl-[acyl-carrier protein] <=> 3-Oxotetradecanoyl-[acp] + CO2 + Acyl-carrier protein (R04726, EC 2.3.1.179, 2.3.1.41). Catalysed by 3-oxoacyl-[acyl-carrier-protein] synthase I: QCQ61_12380; 3-oxoacyl-[acyl-carrier-protein] synthase II: fabF.
* Tetradecanoyl-[acp] + Malonyl-[acyl-carrier protein] => 3-Oxohexadecanoyl-[acp]. Tetradecanoyl-[acp] + Malonyl-[acyl-carrier protein] <=> 3-Oxohexadecanoyl-[acp] + CO2 + Acyl-carrier protein (R04968, EC 2.3.1.179, 2.3.1.41). Catalysed by 3-oxoacyl-[acyl-carrier-protein] synthase I: QCQ61_12380; 3-oxoacyl-[acyl-carrier-protein] synthase II: fabF.
* 3-Oxopalmitoyl-CoA <=> Tetradecanoyl-CoA + Acetyl-CoA. Tetradecanoyl-CoA + Acetyl-CoA <=> CoA + 3-Oxopalmitoyl-CoA (R03991, EC 2.3.1.16). Catalysed by acetyl-CoA acyltransferase: QCQ61_14070.
* 3-Oxotetradecanoyl-CoA <=> Lauroyl-CoA + Acetyl-CoA. Lauroyl-CoA + Acetyl-CoA <=> CoA + 3-Oxotetradecanoyl-CoA (R03858, EC 2.3.1.16). Catalysed by acetyl-CoA acyltransferase: QCQ61_14070.
* 3-Oxododecanoyl-CoA <=> Decanoyl-CoA + Acetyl-CoA. Decanoyl-CoA + Acetyl-CoA <=> CoA + 3-Oxododecanoyl-CoA (R04742, EC 2.3.1.16). Catalysed by acetyl-CoA acyltransferase: QCQ61_14070.
* 3-Oxodecanoyl-CoA <=> Octanoyl-CoA + Acetyl-CoA. Octanoyl-CoA + Acetyl-CoA <=> CoA + 3-Oxodecanoyl-CoA (R03778, EC 2.3.1.16). Catalysed by acetyl-CoA acyltransferase: QCQ61_14070.
* 3-Oxooctanoyl-CoA <=> Hexanoyl-CoA + Acetyl-CoA. Hexanoyl-CoA + Acetyl-CoA <=> CoA + 3-Oxooctanoyl-CoA (R04747, EC 2.3.1.16). Catalysed by acetyl-CoA acyltransferase: QCQ61_14070.
* 3-Oxohexanoyl-CoA <=> Butanoyl-CoA + Acetyl-CoA. Acetyl-CoA + Butanoyl-CoA <=> CoA + 3-Oxohexanoyl-CoA (R01177, EC 2.3.1.16). Catalysed by acetyl-CoA acyltransferase: QCQ61_14070.
* Acetoacetyl-CoA <=> Acetyl-CoA. 2 Acetyl-CoA <=> CoA + Acetoacetyl-CoA (R00238, EC 2.3.1.16). Catalysed by acetyl-CoA acyltransferase: QCQ61_14070.
* Acetyl-CoA => Malonyl-CoA. ATP + Acetyl-CoA + HCO3- <=> ADP + Orthophosphate + Malonyl-CoA (R00742, EC 6.4.1.2). Catalysed by acetyl-CoA carboxylase, biotin carboxylase subunit: accC (QCQ61_04745), accC (QCQ61_09820); acetyl-CoA carboxylase carboxyl transferase subunit beta: accD (QCQ61_07590); acetyl-CoA carboxylase biotin carboxyl carrier protein: accB (QCQ61_04740).
* Malonyl-CoA => Malonyl-[acyl-carrier protein]. Malonyl-CoA + Acyl-carrier protein <=> CoA + Malonyl-[acyl-carrier protein] (R01626, EC 2.3.1.39). Catalysed by [acyl-carrier-protein] S-malonyltransferase: fabD (QCQ61_02825).
* Hexadecanoic acid => Palmitoyl-CoA. ATP + Hexadecanoic acid + CoA <=> AMP + Palmitoyl-CoA + Diphosphate (R01280, EC 6.2.1.3). Catalysed by long-chain-fatty-acid---CoA ligase: QCQ61_14040.
* Hexadecanoyl-[acp] => 3-Oxostearoyl-[acp]. Hexadecanoyl-[acp] + Malonyl-[acyl-carrier protein] <=> 3-Oxostearoyl-[acp] + Acyl-carrier protein + CO2 (R07762, EC 2.3.1.179, 2.3.1.41). Catalysed by 3-oxoacyl-[acyl-carrier-protein] synthase I: QCQ61_12380; 3-oxoacyl-[acyl-carrier-protein] synthase II: fabF.

Modules complete in this genome:
* beta-Oxidation, acyl-CoA synthesis (M00086)
* Fatty acid biosynthesis, elongation (M00083)
